iUL909 (iAMB-RWTH-Aachen/Opol-GSMM): Vitamin B6 metabolism
Organism: an organism or community that the file does not name
3 reactions and 1 gene.
The model file names no subsystems; reactions are grouped by the subsystem or pathway that their identifiers have in BiGG, VMH, KEGG or MetaCyc, so a group may be only a fragment of its pathway.

reaction | equation | compartment | EC | gene rule | PMID
PDX5PSYN | Glyceraldehyde 3-phosphate + NAD+ + O-Phospho-4-hydroxy-L-threonine + Pyruvate -> 2 CO2 + 2 H2O + NADH + Pyridoxine 5'-phosphate + Phosphate | cytosol | - | - | -
PDX5PO | Oxygen + Pyridoxine 5'-phosphate <-> H2O2 + Pyridoxal 5'-phosphate | cytosol | 1.4.3.5 | OGAPODRAFT_82442 | -
PYDXNO: Pyridoxine oxidase | Oxygen + Pyridoxine -> H2O2 + Pyridoxal | cytosol | 1.4.3.5 | OGAPODRAFT_82442 | - Closed in the default model.